Organism: Homo sapiens
Category: Metabolic

Summary:
A triglyceride (TG, triacylglycerol, TAG, or triacylglyceride) is an ester derived from glycerol and three fatty acids. Triglycerides are the main constituents of body fat in humans and other animals, as well as vegetable fat. They are also present in the blood to enable the bidirectional transference of adipose fat and blood glucose from the liver, and are a major component of human skin oils. (Wikipedia) De novo biosynthesis of triglycerides is also known as the phosphatidic acid pathway, and it is mainly associated with the liver and adipose tissue. All membrane-localized enzymes are coloured dark green in the image. First, dihydroxyacetone phosphate (or glycerone phosphate) from glycolysis is used by the cytosolic enzyme glycerol-3-phosphate dehydrogenase [NAD(+)] to synthesize sn-glycerol 3-phosphate. Second, the mitochondrial outer membrane enzyme glycerol-3-phosphate acyltransferase esterifies an acyl-group to the sn-1 position of sn-glycerol 3-phosphate to form 1-acyl-sn-glycerol 3-phosphate (lysophosphatidic acid or LPA). The next three steps are localized to the endoplasmic reticulum membrane. The enzyme 1-acyl-sn-glycerol-3-phosphate acyltransferase converts LPA into phosphatidic acid (1,2-diacyl-sn-glycerol 3-phosphate) by esterifying an acyl-group to the sn-2 position of the glycerol backbone. Next, magnesium-dependent phosphatidate phosphatase catalyzes the conversion of phosphatidic acid into diacylglycerol. Last, the enzyme diacylglycerol O-acyltransferase synthesizes triacylglycerol from diacylglycerol and a fatty acyl-CoA.

Proteins:
Glycerol-3-phosphate acyltransferase 1, mitochondrial (GPAM, Q9HCL2); Glycerol-3-phosphate dehydrogenase [NAD(+)], cytoplasmic (GPD1, P21695); 1-acyl-sn-glycerol-3-phosphate acyltransferase alpha (AGPAT1, Q99943); Diacylglycerol O-acyltransferase 1 (DGAT1, O75907); Phosphatidate phosphatase LPIN1 (LPIN1, Q14693)

Metabolites:
Arachidonyl-CoA; Coenzyme A; DG(20:2(11Z,14Z)/20:4(5Z,8Z,11Z,14Z)/0:0); Dihydroxyacetone phosphate; Eicosadienoyl-CoA; Eicosatetraenoyl-CoA; Glycerol 3-phosphate; Hydrogen Ion; LPA(20:2(11Z,14Z)/0:0); NAD; NADH; PA(20:2(11Z,14Z)/20:4(5Z,8Z,11Z,14Z)); Phosphate; TG(20:2(11Z,14Z)/20:4(5Z,8Z,11Z,14Z)/20:4(8Z,11Z,14Z,17Z)); Water

Reactions:
1. NADH + Dihydroxyacetone phosphate + Hydrogen Ion => NAD + Glycerol 3-phosphate; catalyst: Glycerol-3-phosphate dehydrogenase [NAD(+)], cytoplasmic (GPD1)
2. Eicosadienoyl-CoA + Glycerol 3-phosphate => Coenzyme A + LPA(20:2(11Z,14Z)/0:0); catalyst: Glycerol-3-phosphate acyltransferase 1, mitochondrial (GPAM)
3. Arachidonyl-CoA + LPA(20:2(11Z,14Z)/0:0) => Coenzyme A + PA(20:2(11Z,14Z)/20:4(5Z,8Z,11Z,14Z)); catalyst: 1-acyl-sn-glycerol-3-phosphate acyltransferase alpha (AGPAT1)
4. Water + PA(20:2(11Z,14Z)/20:4(5Z,8Z,11Z,14Z)) => DG(20:2(11Z,14Z)/20:4(5Z,8Z,11Z,14Z)/0:0) + Phosphate; catalyst: Phosphatidate phosphatase LPIN1 (LPIN1)
5. DG(20:2(11Z,14Z)/20:4(5Z,8Z,11Z,14Z)/0:0) + Eicosatetraenoyl-CoA => Coenzyme A + TG(20:2(11Z,14Z)/20:4(5Z,8Z,11Z,14Z)/20:4(8Z,11Z,14Z,17Z)); catalyst: Diacylglycerol O-acyltransferase 1 (DGAT1)

Linked pathways:
Glycolysis via Dihydroxyacetone phosphate

References:
PMID 18238778, PMID 21873652, PMID 16214399, PMID 8944226, PMID 24549054, PMID 7772607, PMID 14702039, PMID 17974005

Pathway: De Novo Triacylglycerol Biosynthesis TG(20:2(11Z,14Z)/20:4(5Z,8Z,11Z,14Z)/20:4(8Z,11Z,14Z,17Z)) (SMP0034717, PW035619)